AA6 (Toepfer-Lab/C7-maize-syncom): Aromatic Compounds Degradation, B Ketoadipate pathway
Organism: an organism or community that the file does not name
6 reactions and 5 genes.
The model file names no subsystems; reactions are grouped by the subsystem or pathway that their identifiers have in BiGG, VMH, KEGG or MetaCyc, so a group may be only a fragment of its pathway.

reaction | equation | compartment | EC | gene rule | PMID
Vanillateoxygen oxidoreductase  demethylating | H+ + Nicotinamide adenine dinucleotide - reduced + O2 + Vanillate → 3,4-Dihydroxybenzoate + Formaldehyde + H2O + Nicotinamide adenine dinucleotide | cytosol | 1.14.13.82 | WP_079216990.1 and WP_079217337.1 | -
Protocatechuate 3 4 dioxygenase | 3,4-Dihydroxybenzoate + O2 → Cis,cis-Butadiene-1,2,4-tricarboxylate + 2 H+ | cytosol | 1.13.11.3 | - | -
3 carboxy cis cis muconate cycloisomerase | H+ + Cis,cis-Butadiene-1,2,4-tricarboxylate → 4-Carboxymuconolactone | cytosol | 5.5.1.2 | WP_079216043.1 | -
4-CARBOXYMUCONOLACTONE-DECARBOXYLASE-RXN | H+ + 4-Carboxymuconolactone → CO2 + 5-Oxo-4,5-dihydrofuran-2-acetate | cytosol | 4.1.1.44 | WP_079214220.1 | -
3-oxoadipate enol-lactone hydrolase | 5-Oxo-4,5-dihydrofuran-2-acetate + H2O → 3-Oxoadipate + H+ | cytosol | 3.1.1.24 | WP_079214352.1 | -
3-oxoadipate CoA-transferase | 3-Oxoadipate + Succinyl-CoA → 3-Oxoadipyl-CoA + Succinate | cytosol | 2.8.3.6 | - | -

Genes: WP_079214220.1, WP_079216043.1, WP_079214352.1, WP_079216990.1, WP_079217337.1